AGORA2 Escherichia coli 09BKT078844: CoA synthesis
Organism: Escherichia coli 09BKT078844
13 reactions and 11 genes.

- ATP + pantetheine <=> ADP + H+ + Pantetheine 4-phosphate in the cytosol. ATP:Pantothenate 4-Phosphotransferase (EC 2.7.1.33), encoded by 1081887.3.4844_7.peg.
- ATP + H+ + Pantetheine 4-phosphate => Dephospho-CoA + Diphosphate in the cytosol. Phosphopantetheine Adenylyltransferase (Ec 2.7.7.3), encoded by 1081887.3.4450_15.peg.
- ATP + Dephospho-CoA => ADP + CoA + H+ in the cytosol. Dephospho Coenzyme A Kinase (EC 2.7.1.24), encoded by 1081887.3.266_12.peg.
- 2-Dehydropantoate <=> 3-methyl-2-oxobutanoate + formaldehyde in the cytosol. 2 dehydropantoate formaldehyde lyase 3 methyl 2 oxobutanoate forming, encoded by BC27_RS02000.
- 3-methyl-2-oxobutanoate + H2O + 5,10-Methylenetetrahydrofolate => 2-Dehydropantoate + 5,6,7,8-Tetrahydrofolate in the cytosol. 3-methyl-2-oxobutanoate hydroxymethyltransferase (EC 2.1.2.11), encoded by 1081887.3.299.peg.
- 2-Dehydropantoate + H+ + NADPH => NADP+ + (R)-Pantoate in the cytosol. 2-dehydropantoate 2-reductase (EC 1.1.1.169), encoded by 1081887.3.644.peg.
- beta-alanine + ATP + (R)-Pantoate => AMP + H+ + (R)-Pantothenate + Diphosphate in the cytosol. pantothenate synthase (EC 6.3.2.1), encoded by 1081887.3.298.peg.
- ATP + (R)-Pantothenate => D-4-Phosphopantothenate + ADP + H+ in the cytosol. Pantothenate Kinase (EC 2.7.1.33), encoded by 1081887.3.4844_7.peg.
- D-4-Phosphopantothenate + ATP + L-cysteine => N-((R)-4-Phosphopantothenoyl)-L-cysteine + AMP + H+ + Diphosphate in the cytosol. Phosphopantothenate-Cysteine Ligase (EC 6.3.2.-, 6.3.2.5), encoded by BC27_RS03995.
- N-((R)-4-Phosphopantothenoyl)-L-cysteine + H+ => CO2 + Pantetheine 4-phosphate in the cytosol. Phosphopantothenoylcysteine Decarboxylase (EC 4.1.1.36), encoded by 1081887.3.4455.peg.
- D-4-Phosphopantothenate + CTP + L-cysteine => N-((R)-4-Phosphopantothenoyl)-L-cysteine + CMP + H+ + Diphosphate in the cytosol. (R)-4-Phosphopantothenate:L-Cysteine Ligase Ec:6.3.2.5, encoded by 1081887.3.4455.peg.
- apoprotein + CoA => acyl carrier protein + H+ + adenosine 3,5-bismonophosphate(4-) in the cytosol. acyl-carrier protein synthase (EC 2.7.8.7), encoded by BC27_RS09200.
- acyl carrier protein + H2O => apoprotein + H+ + Pantetheine 4-phosphate in the cytosol. [acyl-carrier-protein] phosphodiesterase (EC 3.1.4.14), encoded by BC27_RS22005.

Genes: BC27_RS02000, BC27_RS09200, BC27_RS22005, 1081887.3.266_12.peg, 1081887.3.644.peg, 1081887.3.299.peg, 1081887.3.298.peg, 1081887.3.4844_7.peg, 1081887.3.4455.peg, BC27_RS03995, 1081887.3.4450_15.peg